One subsystem of KBase model GCF_000013005.1, a genome-scale metabolic model of Erythrobacter litoralis HTCC2594: 29 reactions and 27 genes.
The model file names no subsystems; reactions are grouped by the subsystem or pathway that their identifiers have in BiGG, VMH, KEGG or MetaCyc, so a group may be only a fragment of its pathway.

1. biotin-carboxyl-carrier-protein:carbon-dioxide ligase (ADP-forming), EC 6.3.4.14
   ATP + H2CO3 + Holo-[carboxylase] <-> ADP + Phosphate + H+ + Carboxybiotin-carboxyl-carrier protein  (cytosol)
   Genes: EL2594_RS03075 and EL2594_RS03080

2. Dodecanoyl-[acyl-carrier protein]:malonyl-CoA C-acyltransferase(decarboxylating, oxoacyl- and enoyl-reducing), EC 1.3.1.9, 2.3.1.86
   NADH + 2 H+ + (2E)-Dodecenoyl-[acp] -> NAD + Dodecanoyl-ACP  (cytosol)
   Genes: EL2594_RS13190 and EL2594_RS06665

3. dodecanoyl-[acyl-carrier-protein]:malonyl-[acyl-carrier-protein] C-acyltransferase (decarboxylating), EC 2.3.1.179, 2.3.1.180, 2.3.1.41
   Dodecanoyl-ACP + Malonyl-acyl-carrierprotein- -> CO2 + 3-oxotetradecanoyl-acp + ACP  (cytosol)
   Genes: (EL2594_RS03710 and EL2594_RS08535 and EL2594_RS03945) or EL2594_RS06670

4. (3R)-3-Hydroxytetradecanoyl-[acyl-carrier-protein]:NADP+ oxidoreductase, EC 1.1.1.100, 2.3.1.85, 2.3.1.86
   NADP + HMA <-> NADPH + 3-oxotetradecanoyl-acp  (cytosol)
   Genes: EL2594_RS07255 and EL2594_RS11280 and EL2594_RS07300 and EL2594_RS07090

5. [Acyl-carrier-protein] acetyltransferase
   CoA + H+ + hexadecanoyl-acp <-> Palmitoyl-CoA + ACP  (cytosol)
   Genes: EL2594_RS07260

6. Malonyl-CoA:[acyl-carrier-protein] S-malonyltransferase, EC 2.3.1.39, 2.3.1.85, 2.3.1.86
   H+ + Malonyl-CoA + ACP <-> CoA + Malonyl-acyl-carrierprotein-  (cytosol)
   Genes: EL2594_RS07260

7. butyryl-[acyl-carrier protein]:malonyl-[acyl-carrier-protein] C-acyltransferase (decarboxylating), EC 2.3.1.179, 2.3.1.180, 2.3.1.41
   Butyryl-ACP + Malonyl-acyl-carrierprotein- -> CO2 + 3-Oxohexanoyl-[acp] + ACP  (cytosol)
   Genes: (EL2594_RS03710 and EL2594_RS08535 and EL2594_RS03945) or EL2594_RS06670

8. (3R)-3-Hydroxyhexanoyl-[acyl-carrier-protein]:NADP+ oxidoreductase, EC 1.1.1.100, 2.3.1.85, 2.3.1.86
   NADP + D-3-Hydroxyhexanoyl-[acp] <-> NADPH + 3-Oxohexanoyl-[acp]  (cytosol)
   Genes: EL2594_RS07255 and EL2594_RS07090 and EL2594_RS07300 and EL2594_RS11280

9. acetyl-CoA:[acyl-carrier-protein] S-acetyltransferase, EC 2.3.1.179, 2.3.1.180, 2.3.1.38
   Acetyl-CoA + ACP <-> CoA + Acetyl-ACP  (cytosol)
   Genes: EL2594_RS03710 and EL2594_RS08535 and EL2594_RS03945

10. Acyl-[acyl-carrier-protein]:malonyl-[acyl-carrier-protein] C-acyltransferase (decarboxylating), EC 2.3.1.179, 2.3.1.180, 2.3.1.41
   Malonyl-acyl-carrierprotein- + Acetyl-ACP -> CO2 + Acetoacetyl-ACP + ACP  (cytosol)
   Genes: (EL2594_RS03710 and EL2594_RS08535 and EL2594_RS03945) or EL2594_RS06670

11. (3R)-3-Hydroxybutanoyl-[acyl-carrier protein]:NADP+ oxidoreductase, EC 1.1.1.100, 2.3.1.85, 2.3.1.86
   NADP + (R)-3-Hydroxybutanoyl-[acyl-carrier protein] <-> NADPH + Acetoacetyl-ACP  (cytosol)
   Genes: EL2594_RS07255 and EL2594_RS11280 and EL2594_RS07300 and EL2594_RS07090

12. fatty-acyl-ACP synthase (n-C14:0ACP), mitochondrial
   H2O + 2 NADP + CO2 + Myristoyl-ACP + ACP -> 2 NADPH + 2 H+ + Dodecanoyl-ACP + Malonyl-acyl-carrierprotein-  (cytosol)

13. hexanoyl-[acyl-carrier protein]:malonyl-[acyl-carrier-protein] C-acyltransferase (decarboxylating), EC 2.3.1.179, 2.3.1.180, 2.3.1.41
   H+ + Hexanoyl-ACP + Malonyl-acyl-carrierprotein- -> CO2 + 3-oxooctanoyl-acp + ACP  (cytosol)
   Genes: (EL2594_RS03710 and EL2594_RS08535 and EL2594_RS03945) or EL2594_RS06670

14. (3R)-3-Hydroxyoctanoyl-[acyl-carrier-protein]:NADP+ oxidoreductase, EC 1.1.1.100, 2.3.1.85, 2.3.1.86
   NADP + (R)-3-Hydroxyoctanoyl-[acyl-carrier protein] <-> NADPH + H+ + 3-oxooctanoyl-acp  (cytosol)
   Genes: EL2594_RS07255 and EL2594_RS07090 and EL2594_RS07300 and EL2594_RS11280

15. Decanoyl-[acyl-carrier protein]:malonyl-[acyl-carrier-protein] C-acyltransferase (decarboxylating), EC 2.3.1.179, 2.3.1.180, 2.3.1.41
   Decanoyl-ACP + Malonyl-acyl-carrierprotein- -> CO2 + 3-oxododecanoyl-acp + ACP  (cytosol)
   Genes: (EL2594_RS03710 and EL2594_RS08535 and EL2594_RS03945) or EL2594_RS06670

16. (3R)-3-Hydroxydodecanoyl-[acyl-carrier-protein]:NADP+ oxidoreductase, EC 1.1.1.100, 2.3.1.85, 2.3.1.86
   NADP + D-3-Hydroxydodecanoyl-[acp] <-> NADPH + 3-oxododecanoyl-acp  (cytosol)
   Genes: EL2594_RS07255 and EL2594_RS07090 and EL2594_RS07300 and EL2594_RS11280

17. Tetradecanoyl-[acyl-carrier protein]:malonyl-[acyl-carrier-protein] C-acyltransferase (decarboxylating), EC 2.3.1.179, 2.3.1.180, 2.3.1.41
   Myristoyl-ACP + Malonyl-acyl-carrierprotein- -> CO2 + 3-oxohexadecanoyl-acp + ACP  (cytosol)
   Genes: (EL2594_RS03710 and EL2594_RS08535 and EL2594_RS03945) or EL2594_RS06670

18. (3R)-3-Hydroxypalmitoyl-[acyl-carrier-protein]:NADP+ oxidoreductase, EC 1.1.1.100, 2.3.1.85, 2.3.1.86
   NADP + R-3-hydroxypalmitoyl-acyl-carrierprotein- <-> NADPH + 3-oxohexadecanoyl-acp  (cytosol)
   Genes: EL2594_RS07255 and EL2594_RS11280 and EL2594_RS07300 and EL2594_RS07090

19. Octanoyl-[acyl-carrier protein]:malonyl-[acyl-carrier-protein] C-acyltransferase (decarboxylating), EC 2.3.1.179, 2.3.1.180, 2.3.1.41
   Octanoyl-ACP + Malonyl-acyl-carrierprotein- -> CO2 + 3-oxodecanoyl-acp + ACP  (cytosol)
   Genes: (EL2594_RS03710 and EL2594_RS08535 and EL2594_RS03945) or EL2594_RS06670

20. (3R)-3-Hydroxydecanoyl-[acyl-carrier-protein]:NADP+ oxidoreductase, EC 1.1.1.100, 2.3.1.85, 2.3.1.86
   NADP + (R)-3-Hydroxydecanoyl-[acyl-carrier protein] <-> NADPH + H+ + 3-oxodecanoyl-acp  (cytosol)
   Genes: EL2594_RS07255 and EL2594_RS07090 and EL2594_RS07300 and EL2594_RS11280

21. Decanoyl-[acyl-carrier protein]:malonyl-CoA C-acyltransferase(decarboxylating, oxoacyl- and enoyl-reducing), EC 1.3.1.9, 2.3.1.86
   NADH + 2 H+ + (2E)-Decenoyl-[acp] -> NAD + Decanoyl-ACP  (cytosol)
   Genes: EL2594_RS13190 and EL2594_RS06665

22. Butyryl-[acyl-carrier protein]:malonyl-CoA C-acyltransferase(decarboxylating, oxoacyl- and enoyl-reducing), EC 1.3.1.9, 2.3.1.86
   NADH + 2 H+ + But-2-enoyl-[acyl-carrier protein] -> NAD + Butyryl-ACP  (cytosol)
   Genes: EL2594_RS13190 and EL2594_RS06665

23. rxn07579, EC 1.3.1.-, 1.3.1.9
   NADH + H+ + (2E)-Octadecenoyl-[acp] <-> NAD + Stearoyl-[acyl-carrier protein]  (cytosol)
   Genes: EL2594_RS13190 and EL2594_RS06665

24. fatty-acid--CoA ligase (hexadecenoate), peroxisomal
   ATP + CoA + hexadecenoate -> PPi + AMP + Hexadecenoyl-CoA  (cytosol)
   Genes: EL2594_RS10565 and EL2594_RS06795 and EL2594_RS11530 and EL2594_RS11630 and EL2594_RS12615 and EL2594_RS12125 and EL2594_RS12995 and EL2594_RS14725 and EL2594_RS00965 and EL2594_RS12375 and EL2594_RS01975 and EL2594_RS10955 and EL2594_RS00465 and EL2594_RS00335

25. Octanoyl-[acyl-carrier protein]:malonyl-CoA C-acyltransferase(decarboxylating, oxoacyl- and enoyl-reducing), EC 1.3.1.9, 2.3.1.86
   NADH + H+ + (2E)-Octenoyl-[acp] -> NAD + Octanoyl-ACP  (cytosol)
   Genes: EL2594_RS13190 and EL2594_RS06665

26. Palmitate:CoA ligase (AMP-forming), EC 6.2.1.3
   ATP + CoA + Palmitate -> PPi + AMP + H+ + Palmitoyl-CoA  (cytosol)
   Genes: EL2594_RS06795 and EL2594_RS10565 and EL2594_RS12375 and EL2594_RS11630 and EL2594_RS12615 and EL2594_RS12125 and EL2594_RS14725 and EL2594_RS12995 and EL2594_RS00965 and EL2594_RS11530 and EL2594_RS01975 and EL2594_RS10955 and EL2594_RS00465 and EL2594_RS00335

27. Hexadecanoyl-[acyl-carrier protein]:malonyl-CoA C-acyltransferase(decarboxylating, oxoacyl- and enoyl-reducing), EC 1.3.1.9, 2.3.1.86
   NADH + H+ + (2E)-Hexadecenoyl-[acp] -> NAD + hexadecanoyl-acp  (cytosol)
   Genes: EL2594_RS13190 and EL2594_RS06665

28. Tetradecanoyl-[acyl-carrier protein]:malonyl-CoA C-acyltransferase(decarboxylating, oxoacyl- and enoyl-reducing), EC 1.3.1.9, 2.3.1.86
   NADH + 2 H+ + (2E)-Tetradecenoyl-[acp] -> NAD + Myristoyl-ACP  (cytosol)
   Genes: EL2594_RS13190 and EL2594_RS06665

29. Hexanoyl-[acyl-carrier protein]:malonyl-CoA C-acyltransferase(decarboxylating, oxoacyl- and enoyl-reducing), EC 1.3.1.9, 2.3.1.86
   NADH + H+ + (2E)-Hexenoyl-[acp] -> NAD + Hexanoyl-ACP  (cytosol)
   Genes: EL2594_RS13190 and EL2594_RS06665

Genes: EL2594_RS03710, EL2594_RS08535, EL2594_RS03945, EL2594_RS06670, EL2594_RS03075, EL2594_RS03080, EL2594_RS13190, EL2594_RS06665, EL2594_RS07260, EL2594_RS07255, EL2594_RS11280, EL2594_RS07300, EL2594_RS07090, EL2594_RS10565, EL2594_RS06795, EL2594_RS11530, EL2594_RS11630, EL2594_RS12615, EL2594_RS12125, EL2594_RS12995, EL2594_RS14725, EL2594_RS00965, EL2594_RS12375, EL2594_RS01975, EL2594_RS10955, EL2594_RS00465, EL2594_RS00335

Subsystem: Fatty acid biosynthesis